Lactobacillus sharpeae JCM 1186 = DSM 20505 (Tjmoutinho/Lactobacillus): Lysine degradation
Organism: Lacticaseibacillus sharpeae JCM 1186 = DSM 20505
3 reactions and 2 genes.
The model file names no subsystems; reactions are grouped by the subsystem or pathway that their identifiers have in BiGG, VMH, KEGG or MetaCyc, so a group may be only a fragment of its pathway.

- L-3-Aminobutyryl-CoA <=> NH3 + H+ + Crotonyl-CoA in the cytosol. L-3-Aminobutyryl-CoA ammonia-lyase (EC 4.3.1.14), encoded by 1291052_._4_._peg_._1898.
- 2-Oxo-6-aminocaproate => H2O + H+ + delta1-Piperideine-2-carboxylate in the cytosol. 6-Amino-2-oxohexanoate cyclation, no gene assigned.
- H2O + NADP + Lysopine <=> NADPH + Pyruvate + L-Lysine + H+ in the cytosol. N2-(D-1-carboxylethyl)-L-lysine:NADP+ oxidoreductase (L-lysine-forming) (EC 1.5.1.16), encoded by 1291052_._4_._peg_._205.

Genes: 1291052_._4_._peg_._1898, 1291052_._4_._peg_._205